One subsystem of ecModel_batch (SysBioChalmers/EnzymeConstrained_humanModels), a genome-scale metabolic model of Homo sapiens: 989 reactions and 120 genes (part 5 of 5).

reaction | equation | compartment | EC | gene rule | PMID
(No4) | 0.00023148 prot_P33121 [extracellular] + pmet_HMR_1159 [endoplasmic reticulum] -> 6,7-dihydro-5-oxo-LTB4 [endoplasmic reticulum] + ATP [endoplasmic reticulum] + CoA [endoplasmic reticulum] | several | - | ACSL1 | -
(No5) | 0.00023148 prot_Q9ULC5 [extracellular] + pmet_HMR_1159 [endoplasmic reticulum] -> 6,7-dihydro-5-oxo-LTB4 [endoplasmic reticulum] + ATP [endoplasmic reticulum] + CoA [endoplasmic reticulum] | several | - | ACSL5 | -
(reversible) (No2) | 0.0095785 prot_O95573 [extracellular] + pmet_HMR_1159_REV [endoplasmic reticulum] -> 5-oxo-12(R)-hydroxy-eicosa-(8E,10E,14Z)-trienoyl-CoA [endoplasmic reticulum] + AMP [endoplasmic reticulum] + PPi [endoplasmic reticulum] | several | - | ACSL3 | -
(reversible) (No3) | 0.0095785 prot_O14975 [extracellular] + pmet_HMR_1159_REV [endoplasmic reticulum] -> 5-oxo-12(R)-hydroxy-eicosa-(8E,10E,14Z)-trienoyl-CoA [endoplasmic reticulum] + AMP [endoplasmic reticulum] + PPi [endoplasmic reticulum] | several | - | SLC27A2 | -
(reversible) (No4) | 0.0095785 prot_P33121 [extracellular] + pmet_HMR_1159_REV [endoplasmic reticulum] -> 5-oxo-12(R)-hydroxy-eicosa-(8E,10E,14Z)-trienoyl-CoA [endoplasmic reticulum] + AMP [endoplasmic reticulum] + PPi [endoplasmic reticulum] | several | - | ACSL1 | -
(reversible) (No5) | 0.0095785 prot_Q9ULC5 [extracellular] + pmet_HMR_1159_REV [endoplasmic reticulum] -> 5-oxo-12(R)-hydroxy-eicosa-(8E,10E,14Z)-trienoyl-CoA [endoplasmic reticulum] + AMP [endoplasmic reticulum] + PPi [endoplasmic reticulum] | several | - | ACSL5 | -
(reversible) (No2) | 2.2694e-06 prot_P20815 [extracellular] + pmet_HMR_1155_REV [endoplasmic reticulum] -> 6,7-dihydro-5-oxo-LTB4 [endoplasmic reticulum] + H+ [endoplasmic reticulum] + NADPH [endoplasmic reticulum] | several | - | CYP3A5 | -
(reversible) (No3) | 2.2694e-06 prot_Q16678 [extracellular] + pmet_HMR_1155_REV [endoplasmic reticulum] -> 6,7-dihydro-5-oxo-LTB4 [endoplasmic reticulum] + H+ [endoplasmic reticulum] + NADPH [endoplasmic reticulum] | several | - | CYP1B1 | -
(reversible) (No4) | 2.2694e-06 prot_Q96SQ9 [extracellular] + pmet_HMR_1155_REV [endoplasmic reticulum] -> 6,7-dihydro-5-oxo-LTB4 [endoplasmic reticulum] + H+ [endoplasmic reticulum] + NADPH [endoplasmic reticulum] | several | - | CYP2S1 | -
(reversible) (No5) | 2.2694e-06 prot_Q9HCS2 [extracellular] + pmet_HMR_1155_REV [endoplasmic reticulum] -> 6,7-dihydro-5-oxo-LTB4 [endoplasmic reticulum] + H+ [endoplasmic reticulum] + NADPH [endoplasmic reticulum] | several | - | CYP4F12 | -
(reversible) (No6) | 6.5669e-06 prot_P20813 [extracellular] + pmet_HMR_1155_REV [endoplasmic reticulum] -> 6,7-dihydro-5-oxo-LTB4 [endoplasmic reticulum] + H+ [endoplasmic reticulum] + NADPH [endoplasmic reticulum] | several | - | CYP2B6 | -
(No2) | 2.1786e-05 prot_P20815 [extracellular] + pmet_HMR_1155 [endoplasmic reticulum] -> 6,7-dihydro-LTB4 [endoplasmic reticulum] + NADP+ [endoplasmic reticulum] | several | - | CYP3A5 | -
(No3) | 2.1786e-05 prot_Q16678 [extracellular] + pmet_HMR_1155 [endoplasmic reticulum] -> 6,7-dihydro-LTB4 [endoplasmic reticulum] + NADP+ [endoplasmic reticulum] | several | - | CYP1B1 | -
(No4) | 2.1786e-05 prot_Q96SQ9 [extracellular] + pmet_HMR_1155 [endoplasmic reticulum] -> 6,7-dihydro-LTB4 [endoplasmic reticulum] + NADP+ [endoplasmic reticulum] | several | - | CYP2S1 | -
(No5) | 2.1786e-05 prot_Q9HCS2 [extracellular] + pmet_HMR_1155 [endoplasmic reticulum] -> 6,7-dihydro-LTB4 [endoplasmic reticulum] + NADP+ [endoplasmic reticulum] | several | - | CYP4F12 | -
(No6) | 1.177e-05 prot_P20813 [extracellular] + pmet_HMR_1155 [endoplasmic reticulum] -> 6,7-dihydro-LTB4 [endoplasmic reticulum] + NADP+ [endoplasmic reticulum] | several | - | CYP2B6 | -
(No2) | 2.1786e-05 prot_P20815 [extracellular] + pmet_HMR_1151 [endoplasmic reticulum] -> 6,7-dihydro-5-oxo-LTB4 [endoplasmic reticulum] + NADP+ [endoplasmic reticulum] | several | - | CYP3A5 | -
(No3) | 2.1786e-05 prot_Q16678 [extracellular] + pmet_HMR_1151 [endoplasmic reticulum] -> 6,7-dihydro-5-oxo-LTB4 [endoplasmic reticulum] + NADP+ [endoplasmic reticulum] | several | - | CYP1B1 | -
(No4) | 2.1786e-05 prot_Q96SQ9 [extracellular] + pmet_HMR_1151 [endoplasmic reticulum] -> 6,7-dihydro-5-oxo-LTB4 [endoplasmic reticulum] + NADP+ [endoplasmic reticulum] | several | - | CYP2S1 | -
(No5) | 2.1786e-05 prot_Q9HCS2 [extracellular] + pmet_HMR_1151 [endoplasmic reticulum] -> 6,7-dihydro-5-oxo-LTB4 [endoplasmic reticulum] + NADP+ [endoplasmic reticulum] | several | - | CYP4F12 | -
(No6) | 1.177e-05 prot_P20813 [extracellular] + pmet_HMR_1151 [endoplasmic reticulum] -> 6,7-dihydro-5-oxo-LTB4 [endoplasmic reticulum] + NADP+ [endoplasmic reticulum] | several | - | CYP2B6 | -
(arm) | 5-oxo-(6E)-12-epi-LTB4 + H+ + NADPH -> pmet_HMR_1190 | cytosol | - | DHRS4 or CBR1 | -
(No1) | 1.5518e-06 prot_Q9BTZ2 [extracellular] + pmet_HMR_1190 [cytosol] -> 6-trans-12-epi-LTB4 [cytosol] + NADP+ [cytosol] | several | - | DHRS4 | -
(reversible) (arm) | 6-trans-12-epi-LTB4 + NADP+ -> pmet_HMR_1190_REV | cytosol | - | DHRS4 or CBR1 | -
(reversible) (No1) | 1.1431e-06 prot_Q9BTZ2 [extracellular] + pmet_HMR_1190_REV [cytosol] -> 5-oxo-(6E)-12-epi-LTB4 [cytosol] + H+ [cytosol] + NADPH [cytosol] | several | - | DHRS4 | -
(arm) | 5-oxo-(6E)-12-epi-LTB4 + H+ + NADPH -> pmet_HMR_1193 | cytosol | - | CYP2D6 or CYP3A5 or CYP1B1 or CYP2S1 or CYP4F12 or CYP2B6 | -
(No1) | 2.1786e-05 prot_P10635 [extracellular] + pmet_HMR_1193 [cytosol] -> 6,7-dihydro-5-oxo-12-epi-LTB4 [cytosol] + NADP+ [cytosol] | several | - | CYP2D6 | -
(reversible) (arm) | 6,7-dihydro-5-oxo-12-epi-LTB4 + NADP+ -> pmet_HMR_1193_REV | cytosol | - | CYP2D6 or CYP3A5 or CYP1B1 or CYP2S1 or CYP4F12 or CYP2B6 | -
(reversible) (No1) | 2.2694e-06 prot_P10635 [extracellular] + pmet_HMR_1193_REV [cytosol] -> 5-oxo-(6E)-12-epi-LTB4 [cytosol] + H+ [cytosol] + NADPH [cytosol] | several | - | CYP2D6 | -
(reversible) (No2) | 2.2694e-06 prot_P20815 [extracellular] + pmet_HMR_1193_REV [cytosol] -> 5-oxo-(6E)-12-epi-LTB4 [cytosol] + H+ [cytosol] + NADPH [cytosol] | several | - | CYP3A5 | -
(reversible) (No3) | 2.2694e-06 prot_Q16678 [extracellular] + pmet_HMR_1193_REV [cytosol] -> 5-oxo-(6E)-12-epi-LTB4 [cytosol] + H+ [cytosol] + NADPH [cytosol] | several | - | CYP1B1 | -
(reversible) (No4) | 2.2694e-06 prot_Q96SQ9 [extracellular] + pmet_HMR_1193_REV [cytosol] -> 5-oxo-(6E)-12-epi-LTB4 [cytosol] + H+ [cytosol] + NADPH [cytosol] | several | - | CYP2S1 | -
(reversible) (No5) | 2.2694e-06 prot_Q9HCS2 [extracellular] + pmet_HMR_1193_REV [cytosol] -> 5-oxo-(6E)-12-epi-LTB4 [cytosol] + H+ [cytosol] + NADPH [cytosol] | several | - | CYP4F12 | -
(reversible) (No6) | 6.5669e-06 prot_P20813 [extracellular] + pmet_HMR_1193_REV [cytosol] -> 5-oxo-(6E)-12-epi-LTB4 [cytosol] + H+ [cytosol] + NADPH [cytosol] | several | - | CYP2B6 | -
(reversible) (arm) | 6,7-dihydro-5-oxo-12-epi-LTB4 + ATP + CoA -> pmet_HMR_1200_REV | cytosol | - | ACSL4 or ACSL3 or SLC27A2 or ACSL1 or ACSL5 | -
(reversible) (No1) | 0.0095785 prot_O60488 [extracellular] + pmet_HMR_1200_REV [cytosol] -> 5-oxo-12(S)-hydroxy-eicosa-(8E,10E,14Z)-trienoyl-CoA [cytosol] + AMP [cytosol] + PPi [cytosol] | several | - | ACSL4 | -
(arm) | 5-oxo-12(S)-hydroxy-eicosa-(8E,10E,14Z)-trienoyl-CoA + AMP + PPi -> pmet_HMR_1200 | cytosol | - | ACSL4 or ACSL3 or SLC27A2 or ACSL1 or ACSL5 | -
(No1) | 0.00023148 prot_O60488 [extracellular] + pmet_HMR_1200 [cytosol] -> 6,7-dihydro-5-oxo-12-epi-LTB4 [cytosol] + ATP [cytosol] + CoA [cytosol] | several | - | ACSL4 | -
(No2) | 0.00023148 prot_O95573 [extracellular] + pmet_HMR_1200 [cytosol] -> 6,7-dihydro-5-oxo-12-epi-LTB4 [cytosol] + ATP [cytosol] + CoA [cytosol] | several | - | ACSL3 | -
(No3) | 0.00023148 prot_O14975 [extracellular] + pmet_HMR_1200 [cytosol] -> 6,7-dihydro-5-oxo-12-epi-LTB4 [cytosol] + ATP [cytosol] + CoA [cytosol] | several | - | SLC27A2 | -
(No4) | 0.00023148 prot_P33121 [extracellular] + pmet_HMR_1200 [cytosol] -> 6,7-dihydro-5-oxo-12-epi-LTB4 [cytosol] + ATP [cytosol] + CoA [cytosol] | several | - | ACSL1 | -
(No5) | 0.00023148 prot_Q9ULC5 [extracellular] + pmet_HMR_1200 [cytosol] -> 6,7-dihydro-5-oxo-12-epi-LTB4 [cytosol] + ATP [cytosol] + CoA [cytosol] | several | - | ACSL5 | -
(reversible) (No2) | 0.0095785 prot_O95573 [extracellular] + pmet_HMR_1200_REV [cytosol] -> 5-oxo-12(S)-hydroxy-eicosa-(8E,10E,14Z)-trienoyl-CoA [cytosol] + AMP [cytosol] + PPi [cytosol] | several | - | ACSL3 | -
(reversible) (No3) | 0.0095785 prot_O14975 [extracellular] + pmet_HMR_1200_REV [cytosol] -> 5-oxo-12(S)-hydroxy-eicosa-(8E,10E,14Z)-trienoyl-CoA [cytosol] + AMP [cytosol] + PPi [cytosol] | several | - | SLC27A2 | -
(reversible) (No4) | 0.0095785 prot_P33121 [extracellular] + pmet_HMR_1200_REV [cytosol] -> 5-oxo-12(S)-hydroxy-eicosa-(8E,10E,14Z)-trienoyl-CoA [cytosol] + AMP [cytosol] + PPi [cytosol] | several | - | ACSL1 | -
(reversible) (No5) | 0.0095785 prot_Q9ULC5 [extracellular] + pmet_HMR_1200_REV [cytosol] -> 5-oxo-12(S)-hydroxy-eicosa-(8E,10E,14Z)-trienoyl-CoA [cytosol] + AMP [cytosol] + PPi [cytosol] | several | - | ACSL5 | -
(No2) | 2.1786e-05 prot_P20815 [extracellular] + pmet_HMR_1193 [cytosol] -> 6,7-dihydro-5-oxo-12-epi-LTB4 [cytosol] + NADP+ [cytosol] | several | - | CYP3A5 | -
(No3) | 2.1786e-05 prot_Q16678 [extracellular] + pmet_HMR_1193 [cytosol] -> 6,7-dihydro-5-oxo-12-epi-LTB4 [cytosol] + NADP+ [cytosol] | several | - | CYP1B1 | -
(No4) | 2.1786e-05 prot_Q96SQ9 [extracellular] + pmet_HMR_1193 [cytosol] -> 6,7-dihydro-5-oxo-12-epi-LTB4 [cytosol] + NADP+ [cytosol] | several | - | CYP2S1 | -
(No5) | 2.1786e-05 prot_Q9HCS2 [extracellular] + pmet_HMR_1193 [cytosol] -> 6,7-dihydro-5-oxo-12-epi-LTB4 [cytosol] + NADP+ [cytosol] | several | - | CYP4F12 | -
(No6) | 1.177e-05 prot_P20813 [extracellular] + pmet_HMR_1193 [cytosol] -> 6,7-dihydro-5-oxo-12-epi-LTB4 [cytosol] + NADP+ [cytosol] | several | - | CYP2B6 | -
(reversible) (No2) | 1.1431e-06 prot_P16152 [extracellular] + pmet_HMR_1190_REV [cytosol] -> 5-oxo-(6E)-12-epi-LTB4 [cytosol] + H+ [cytosol] + NADPH [cytosol] | several | - | CBR1 | -
(No2) | 1.5518e-06 prot_P16152 [extracellular] + pmet_HMR_1190 [cytosol] -> 6-trans-12-epi-LTB4 [cytosol] + NADP+ [cytosol] | several | - | CBR1 | -
(arm) | 5-oxo-(6E)-12-epi-LTB4 + H+ + NADPH -> pmet_HMR_1191 | mitochondria | - | DHRS4 or CBR1 | -
(No1) | 1.5518e-06 prot_Q9BTZ2 [extracellular] + pmet_HMR_1191 [mitochondria] -> 6-trans-12-epi-LTB4 [mitochondria] + NADP+ [mitochondria] | several | - | DHRS4 | -
(reversible) (arm) | 6-trans-12-epi-LTB4 + NADP+ -> pmet_HMR_1191_REV | mitochondria | - | DHRS4 or CBR1 | -
(reversible) (No1) | 1.1431e-06 prot_Q9BTZ2 [extracellular] + pmet_HMR_1191_REV [mitochondria] -> 5-oxo-(6E)-12-epi-LTB4 [mitochondria] + H+ [mitochondria] + NADPH [mitochondria] | several | - | DHRS4 | -
(arm) | 5-oxo-(6E)-12-epi-LTB4 + H+ + NADPH -> pmet_HMR_1194 | mitochondria | - | CYP2D6 or CYP3A5 or CYP1B1 or CYP2S1 or CYP4F12 or CYP2B6 | -
(No1) | 2.1786e-05 prot_P10635 [extracellular] + pmet_HMR_1194 [mitochondria] -> 6,7-dihydro-5-oxo-12-epi-LTB4 [mitochondria] + NADP+ [mitochondria] | several | - | CYP2D6 | -
(reversible) (arm) | 6,7-dihydro-5-oxo-12-epi-LTB4 + NADP+ -> pmet_HMR_1194_REV | mitochondria | - | CYP2D6 or CYP3A5 or CYP1B1 or CYP2S1 or CYP4F12 or CYP2B6 | -
(reversible) (No1) | 2.2694e-06 prot_P10635 [extracellular] + pmet_HMR_1194_REV [mitochondria] -> 5-oxo-(6E)-12-epi-LTB4 [mitochondria] + H+ [mitochondria] + NADPH [mitochondria] | several | - | CYP2D6 | -
(reversible) (No2) | 2.2694e-06 prot_P20815 [extracellular] + pmet_HMR_1194_REV [mitochondria] -> 5-oxo-(6E)-12-epi-LTB4 [mitochondria] + H+ [mitochondria] + NADPH [mitochondria] | several | - | CYP3A5 | -
(reversible) (No3) | 2.2694e-06 prot_Q16678 [extracellular] + pmet_HMR_1194_REV [mitochondria] -> 5-oxo-(6E)-12-epi-LTB4 [mitochondria] + H+ [mitochondria] + NADPH [mitochondria] | several | - | CYP1B1 | -
(reversible) (No4) | 2.2694e-06 prot_Q96SQ9 [extracellular] + pmet_HMR_1194_REV [mitochondria] -> 5-oxo-(6E)-12-epi-LTB4 [mitochondria] + H+ [mitochondria] + NADPH [mitochondria] | several | - | CYP2S1 | -
(reversible) (No5) | 2.2694e-06 prot_Q9HCS2 [extracellular] + pmet_HMR_1194_REV [mitochondria] -> 5-oxo-(6E)-12-epi-LTB4 [mitochondria] + H+ [mitochondria] + NADPH [mitochondria] | several | - | CYP4F12 | -
(reversible) (No6) | 6.5669e-06 prot_P20813 [extracellular] + pmet_HMR_1194_REV [mitochondria] -> 5-oxo-(6E)-12-epi-LTB4 [mitochondria] + H+ [mitochondria] + NADPH [mitochondria] | several | - | CYP2B6 | -
(reversible) (arm) | 6,7-dihydro-5-oxo-12-epi-LTB4 + ATP + CoA -> pmet_HMR_1201_REV | mitochondria | - | ACSL4 or ACSL3 or SLC27A2 or ACSL1 or ACSL5 | -
(reversible) (No1) | 0.0095785 prot_O60488 [extracellular] + pmet_HMR_1201_REV [mitochondria] -> 5-oxo-12(S)-hydroxy-eicosa-(8E,10E,14Z)-trienoyl-CoA [mitochondria] + AMP [mitochondria] + PPi [mitochondria] | several | - | ACSL4 | -
(arm) | 5-oxo-12(S)-hydroxy-eicosa-(8E,10E,14Z)-trienoyl-CoA + AMP + PPi -> pmet_HMR_1201 | mitochondria | - | ACSL4 or ACSL3 or SLC27A2 or ACSL1 or ACSL5 | -
(No1) | 0.00023148 prot_O60488 [extracellular] + pmet_HMR_1201 [mitochondria] -> 6,7-dihydro-5-oxo-12-epi-LTB4 [mitochondria] + ATP [mitochondria] + CoA [mitochondria] | several | - | ACSL4 | -
(No2) | 0.00023148 prot_O95573 [extracellular] + pmet_HMR_1201 [mitochondria] -> 6,7-dihydro-5-oxo-12-epi-LTB4 [mitochondria] + ATP [mitochondria] + CoA [mitochondria] | several | - | ACSL3 | -
(No3) | 0.00023148 prot_O14975 [extracellular] + pmet_HMR_1201 [mitochondria] -> 6,7-dihydro-5-oxo-12-epi-LTB4 [mitochondria] + ATP [mitochondria] + CoA [mitochondria] | several | - | SLC27A2 | -
(No4) | 0.00023148 prot_P33121 [extracellular] + pmet_HMR_1201 [mitochondria] -> 6,7-dihydro-5-oxo-12-epi-LTB4 [mitochondria] + ATP [mitochondria] + CoA [mitochondria] | several | - | ACSL1 | -
(No5) | 0.00023148 prot_Q9ULC5 [extracellular] + pmet_HMR_1201 [mitochondria] -> 6,7-dihydro-5-oxo-12-epi-LTB4 [mitochondria] + ATP [mitochondria] + CoA [mitochondria] | several | - | ACSL5 | -
(arm) | 5-oxo-12(S)-hydroxy-eicosa-(8E,10E,14Z)-trienoyl-CoA + O2 -> pmet_HMR_1204 | mitochondria | - | ACOX3 or ACOX1 | -
(No1) | 12.8601 prot_O15254 [extracellular] + pmet_HMR_1204 [mitochondria] -> 5-oxo-12(S)-hydroxy-eicosa-(2E,8E,10E,14Z)-tetraenoyl-CoA [mitochondria] + H2O2 [mitochondria] | several | - | ACOX3 | -
(No1) | 5-oxo-12(S)-hydroxy-eicosa-(2E,8E,10E,14Z)-tetraenoyl-CoA [mitochondria] + H2O [mitochondria] + 4.9017e-08 prot_P30084 [extracellular] + 4.9017e-08 prot_P40939 [extracellular] + 4.9017e-08 prot_Q08426 [extracellular] -> 3(S),12(S)-dihydroxy-5-oxo-eicosa-(8E,10E,14Z)-trienoyl-CoA [mitochondria] | several | - | HADHA and EHHADH and ECHS1 | -
(No1) | 3(S),12(S)-dihydroxy-5-oxo-eicosa-(8E,10E,14Z)-trienoyl-CoA [mitochondria] + NAD+ [mitochondria] + 1.5288e-07 prot_P40939 [extracellular] + 1.5288e-07 prot_Q16836 [extracellular] + 1.5288e-07 prot_Q99714 [extracellular] -> 3,5-dioxo-12(S)-hydroxy-eicosa-(8E,10E,14Z)-trienoyl-CoA [mitochondria] + H+ [mitochondria] + NADH [mitochondria] | several | - | HSD17B10 and HADHA and HADH | -
(No1) | 3,5-dioxo-12(S)-hydroxy-eicosa-(8E,10E,14Z)-trienoyl-CoA [mitochondria] + CoA [mitochondria] + 1.8769e-05 prot_P40939 [extracellular] + 1.8769e-05 prot_P42765 [extracellular] + 1.8769e-05 prot_P55084 [extracellular] -> 3-oxo-10(S)-hydroxy-octadeca-(6E,8E,12Z)-trienoyl-CoA [mitochondria] + acetyl-CoA [mitochondria] | several | - | HADHA and HADHB and ACAA2 | -
(arm) | 3-oxo-10(S)-hydroxy-octadeca-(6E,8E,12Z)-trienoyl-CoA + H2O -> pmet_HMR_1212 | mitochondria | - | ACOT7 or ACOT2 or ACOT1 | -
(No1) | 8.4175e-07 prot_O00154 [extracellular] + pmet_HMR_1212 [mitochondria] -> 3-oxo-10(S)-hydroxy-octadeca-(6E,8E,12Z)-trienoate [mitochondria] + CoA [mitochondria] + H+ [mitochondria] | several | - | ACOT7 | -
(No2) | 8.4175e-07 prot_P49753 [extracellular] + pmet_HMR_1212 [mitochondria] -> 3-oxo-10(S)-hydroxy-octadeca-(6E,8E,12Z)-trienoate [mitochondria] + CoA [mitochondria] + H+ [mitochondria] | several | - | ACOT2 | -
(No3) | 8.4175e-07 prot_Q86TX2 [extracellular] + pmet_HMR_1212 [mitochondria] -> 3-oxo-10(S)-hydroxy-octadeca-(6E,8E,12Z)-trienoate [mitochondria] + CoA [mitochondria] + H+ [mitochondria] | several | - | ACOT1 | -
(No2) | 12.8601 prot_Q15067 [extracellular] + pmet_HMR_1204 [mitochondria] -> 5-oxo-12(S)-hydroxy-eicosa-(2E,8E,10E,14Z)-tetraenoyl-CoA [mitochondria] + H2O2 [mitochondria] | several | - | ACOX1 | -
(reversible) (No2) | 0.0095785 prot_O95573 [extracellular] + pmet_HMR_1201_REV [mitochondria] -> 5-oxo-12(S)-hydroxy-eicosa-(8E,10E,14Z)-trienoyl-CoA [mitochondria] + AMP [mitochondria] + PPi [mitochondria] | several | - | ACSL3 | -
(reversible) (No3) | 0.0095785 prot_O14975 [extracellular] + pmet_HMR_1201_REV [mitochondria] -> 5-oxo-12(S)-hydroxy-eicosa-(8E,10E,14Z)-trienoyl-CoA [mitochondria] + AMP [mitochondria] + PPi [mitochondria] | several | - | SLC27A2 | -
(reversible) (No4) | 0.0095785 prot_P33121 [extracellular] + pmet_HMR_1201_REV [mitochondria] -> 5-oxo-12(S)-hydroxy-eicosa-(8E,10E,14Z)-trienoyl-CoA [mitochondria] + AMP [mitochondria] + PPi [mitochondria] | several | - | ACSL1 | -
(reversible) (No5) | 0.0095785 prot_Q9ULC5 [extracellular] + pmet_HMR_1201_REV [mitochondria] -> 5-oxo-12(S)-hydroxy-eicosa-(8E,10E,14Z)-trienoyl-CoA [mitochondria] + AMP [mitochondria] + PPi [mitochondria] | several | - | ACSL5 | -
(No2) | 2.1786e-05 prot_P20815 [extracellular] + pmet_HMR_1194 [mitochondria] -> 6,7-dihydro-5-oxo-12-epi-LTB4 [mitochondria] + NADP+ [mitochondria] | several | - | CYP3A5 | -
(No3) | 2.1786e-05 prot_Q16678 [extracellular] + pmet_HMR_1194 [mitochondria] -> 6,7-dihydro-5-oxo-12-epi-LTB4 [mitochondria] + NADP+ [mitochondria] | several | - | CYP1B1 | -
(No4) | 2.1786e-05 prot_Q96SQ9 [extracellular] + pmet_HMR_1194 [mitochondria] -> 6,7-dihydro-5-oxo-12-epi-LTB4 [mitochondria] + NADP+ [mitochondria] | several | - | CYP2S1 | -
(No5) | 2.1786e-05 prot_Q9HCS2 [extracellular] + pmet_HMR_1194 [mitochondria] -> 6,7-dihydro-5-oxo-12-epi-LTB4 [mitochondria] + NADP+ [mitochondria] | several | - | CYP4F12 | -
(No6) | 1.177e-05 prot_P20813 [extracellular] + pmet_HMR_1194 [mitochondria] -> 6,7-dihydro-5-oxo-12-epi-LTB4 [mitochondria] + NADP+ [mitochondria] | several | - | CYP2B6 | -
(reversible) (No2) | 1.1431e-06 prot_P16152 [extracellular] + pmet_HMR_1191_REV [mitochondria] -> 5-oxo-(6E)-12-epi-LTB4 [mitochondria] + H+ [mitochondria] + NADPH [mitochondria] | several | - | CBR1 | -
(No2) | 1.5518e-06 prot_P16152 [extracellular] + pmet_HMR_1191 [mitochondria] -> 6-trans-12-epi-LTB4 [mitochondria] + NADP+ [mitochondria] | several | - | CBR1 | -
(arm) | 5-oxo-(6E)-12-epi-LTB4 + H+ + NADPH -> pmet_HMR_1192 | peroxisome | - | DHRS4 or CBR1 | -
(No1) | 1.5518e-06 prot_Q9BTZ2 [extracellular] + pmet_HMR_1192 [peroxisome] -> 6-trans-12-epi-LTB4 [peroxisome] + NADP+ [peroxisome] | several | - | DHRS4 | -
(reversible) (arm) | 6-trans-12-epi-LTB4 + NADP+ -> pmet_HMR_1192_REV | peroxisome | - | DHRS4 or CBR1 | -
(reversible) (No1) | 1.1431e-06 prot_Q9BTZ2 [extracellular] + pmet_HMR_1192_REV [peroxisome] -> 5-oxo-(6E)-12-epi-LTB4 [peroxisome] + H+ [peroxisome] + NADPH [peroxisome] | several | - | DHRS4 | -
(arm) | 5-oxo-(6E)-12-epi-LTB4 + H+ + NADPH -> pmet_HMR_1196 | peroxisome | - | CYP2D6 or CYP3A5 or CYP1B1 or CYP2S1 or CYP4F12 or CYP2B6 | -
(No1) | 2.1786e-05 prot_P10635 [extracellular] + pmet_HMR_1196 [peroxisome] -> 6,7-dihydro-5-oxo-12-epi-LTB4 [peroxisome] + NADP+ [peroxisome] | several | - | CYP2D6 | -
(reversible) (arm) | 6,7-dihydro-5-oxo-12-epi-LTB4 + NADP+ -> pmet_HMR_1196_REV | peroxisome | - | CYP2D6 or CYP3A5 or CYP1B1 or CYP2S1 or CYP4F12 or CYP2B6 | -
(reversible) (No1) | 2.2694e-06 prot_P10635 [extracellular] + pmet_HMR_1196_REV [peroxisome] -> 5-oxo-(6E)-12-epi-LTB4 [peroxisome] + H+ [peroxisome] + NADPH [peroxisome] | several | - | CYP2D6 | -
(reversible) (No2) | 2.2694e-06 prot_P20815 [extracellular] + pmet_HMR_1196_REV [peroxisome] -> 5-oxo-(6E)-12-epi-LTB4 [peroxisome] + H+ [peroxisome] + NADPH [peroxisome] | several | - | CYP3A5 | -
(reversible) (No3) | 2.2694e-06 prot_Q16678 [extracellular] + pmet_HMR_1196_REV [peroxisome] -> 5-oxo-(6E)-12-epi-LTB4 [peroxisome] + H+ [peroxisome] + NADPH [peroxisome] | several | - | CYP1B1 | -
(reversible) (No4) | 2.2694e-06 prot_Q96SQ9 [extracellular] + pmet_HMR_1196_REV [peroxisome] -> 5-oxo-(6E)-12-epi-LTB4 [peroxisome] + H+ [peroxisome] + NADPH [peroxisome] | several | - | CYP2S1 | -
(reversible) (No5) | 2.2694e-06 prot_Q9HCS2 [extracellular] + pmet_HMR_1196_REV [peroxisome] -> 5-oxo-(6E)-12-epi-LTB4 [peroxisome] + H+ [peroxisome] + NADPH [peroxisome] | several | - | CYP4F12 | -
(reversible) (No6) | 6.5669e-06 prot_P20813 [extracellular] + pmet_HMR_1196_REV [peroxisome] -> 5-oxo-(6E)-12-epi-LTB4 [peroxisome] + H+ [peroxisome] + NADPH [peroxisome] | several | - | CYP2B6 | -
(reversible) (arm) | 6,7-dihydro-5-oxo-12-epi-LTB4 + ATP + CoA -> pmet_HMR_1203_REV | peroxisome | - | ACSL4 or ACSL3 or SLC27A2 or ACSL1 or ACSL5 | -
(reversible) (No1) | 0.0095785 prot_O60488 [extracellular] + pmet_HMR_1203_REV [peroxisome] -> 5-oxo-12(S)-hydroxy-eicosa-(8E,10E,14Z)-trienoyl-CoA [peroxisome] + AMP [peroxisome] + PPi [peroxisome] | several | - | ACSL4 | -
(arm) | 5-oxo-12(S)-hydroxy-eicosa-(8E,10E,14Z)-trienoyl-CoA + AMP + PPi -> pmet_HMR_1203 | peroxisome | - | ACSL4 or ACSL3 or SLC27A2 or ACSL1 or ACSL5 | -
(No1) | 0.00023148 prot_O60488 [extracellular] + pmet_HMR_1203 [peroxisome] -> 6,7-dihydro-5-oxo-12-epi-LTB4 [peroxisome] + ATP [peroxisome] + CoA [peroxisome] | several | - | ACSL4 | -
(No2) | 0.00023148 prot_O95573 [extracellular] + pmet_HMR_1203 [peroxisome] -> 6,7-dihydro-5-oxo-12-epi-LTB4 [peroxisome] + ATP [peroxisome] + CoA [peroxisome] | several | - | ACSL3 | -
(No3) | 0.00023148 prot_O14975 [extracellular] + pmet_HMR_1203 [peroxisome] -> 6,7-dihydro-5-oxo-12-epi-LTB4 [peroxisome] + ATP [peroxisome] + CoA [peroxisome] | several | - | SLC27A2 | -
(No4) | 0.00023148 prot_P33121 [extracellular] + pmet_HMR_1203 [peroxisome] -> 6,7-dihydro-5-oxo-12-epi-LTB4 [peroxisome] + ATP [peroxisome] + CoA [peroxisome] | several | - | ACSL1 | -
(No5) | 0.00023148 prot_Q9ULC5 [extracellular] + pmet_HMR_1203 [peroxisome] -> 6,7-dihydro-5-oxo-12-epi-LTB4 [peroxisome] + ATP [peroxisome] + CoA [peroxisome] | several | - | ACSL5 | -
(arm) | 5-oxo-12(S)-hydroxy-eicosa-(8E,10E,14Z)-trienoyl-CoA + O2 -> pmet_HMR_1205 | peroxisome | - | ACOX3 or ACOX1 | -
(No1) | 12.8601 prot_O15254 [extracellular] + pmet_HMR_1205 [peroxisome] -> 5-oxo-12(S)-hydroxy-eicosa-(2E,8E,10E,14Z)-tetraenoyl-CoA [peroxisome] + H2O2 [peroxisome] | several | - | ACOX3 | -
(No1) | 5-oxo-12(S)-hydroxy-eicosa-(2E,8E,10E,14Z)-tetraenoyl-CoA [peroxisome] + H2O [peroxisome] + 1.5288e-07 prot_P40939 [extracellular] + 1.5288e-07 prot_Q08426 [extracellular] + 1.5288e-07 prot_O75521 [extracellular] + 1.5288e-07 prot_P42126 [extracellular] -> 3(S),12(S)-dihydroxy-5-oxo-eicosa-(8E,10E,14Z)-trienoyl-CoA [peroxisome] | several | - | HADHA and EHHADH and ECI1 and ECI2 | -
(No1) | 3(S),12(S)-dihydroxy-5-oxo-eicosa-(8E,10E,14Z)-trienoyl-CoA [peroxisome] + NAD+ [peroxisome] + 1.5288e-07 prot_Q08426 [extracellular] + 1.5288e-07 prot_P09110 [extracellular] + 1.5288e-07 prot_P51659 [extracellular] -> 3,5-dioxo-12(S)-hydroxy-eicosa-(8E,10E,14Z)-trienoyl-CoA [peroxisome] + H+ [peroxisome] + NADH [peroxisome] | several | - | ACAA1 and EHHADH and HSD17B4 | -
(No1) | 3,5-dioxo-12(S)-hydroxy-eicosa-(8E,10E,14Z)-trienoyl-CoA [peroxisome] + CoA [peroxisome] + 1.8769e-05 prot_P09110 [extracellular] + 1.8769e-05 prot_Q9ULV0 [extracellular] -> 3-oxo-10(S)-hydroxy-octadeca-(6E,8E,12Z)-trienoyl-CoA [peroxisome] + acetyl-CoA [peroxisome] | several | - | ACAA1 and MYO5B | -
(arm) | 3-oxo-10(S)-hydroxy-octadeca-(6E,8E,12Z)-trienoyl-CoA + H2O -> pmet_HMR_1213 | peroxisome | - | ACOT7 or ACOT2 or ACOT1 | -
(No1) | 8.4175e-07 prot_O00154 [extracellular] + pmet_HMR_1213 [peroxisome] -> 3-oxo-10(S)-hydroxy-octadeca-(6E,8E,12Z)-trienoate [peroxisome] + CoA [peroxisome] + H+ [peroxisome] | several | - | ACOT7 | -
(No2) | 8.4175e-07 prot_P49753 [extracellular] + pmet_HMR_1213 [peroxisome] -> 3-oxo-10(S)-hydroxy-octadeca-(6E,8E,12Z)-trienoate [peroxisome] + CoA [peroxisome] + H+ [peroxisome] | several | - | ACOT2 | -
(No3) | 8.4175e-07 prot_Q86TX2 [extracellular] + pmet_HMR_1213 [peroxisome] -> 3-oxo-10(S)-hydroxy-octadeca-(6E,8E,12Z)-trienoate [peroxisome] + CoA [peroxisome] + H+ [peroxisome] | several | - | ACOT1 | -
(No2) | 12.8601 prot_Q15067 [extracellular] + pmet_HMR_1205 [peroxisome] -> 5-oxo-12(S)-hydroxy-eicosa-(2E,8E,10E,14Z)-tetraenoyl-CoA [peroxisome] + H2O2 [peroxisome] | several | - | ACOX1 | -
(reversible) (No2) | 0.0095785 prot_O95573 [extracellular] + pmet_HMR_1203_REV [peroxisome] -> 5-oxo-12(S)-hydroxy-eicosa-(8E,10E,14Z)-trienoyl-CoA [peroxisome] + AMP [peroxisome] + PPi [peroxisome] | several | - | ACSL3 | -
(reversible) (No3) | 0.0095785 prot_O14975 [extracellular] + pmet_HMR_1203_REV [peroxisome] -> 5-oxo-12(S)-hydroxy-eicosa-(8E,10E,14Z)-trienoyl-CoA [peroxisome] + AMP [peroxisome] + PPi [peroxisome] | several | - | SLC27A2 | -
(reversible) (No4) | 0.0095785 prot_P33121 [extracellular] + pmet_HMR_1203_REV [peroxisome] -> 5-oxo-12(S)-hydroxy-eicosa-(8E,10E,14Z)-trienoyl-CoA [peroxisome] + AMP [peroxisome] + PPi [peroxisome] | several | - | ACSL1 | -
(reversible) (No5) | 0.0095785 prot_Q9ULC5 [extracellular] + pmet_HMR_1203_REV [peroxisome] -> 5-oxo-12(S)-hydroxy-eicosa-(8E,10E,14Z)-trienoyl-CoA [peroxisome] + AMP [peroxisome] + PPi [peroxisome] | several | - | ACSL5 | -
(No2) | 2.1786e-05 prot_P20815 [extracellular] + pmet_HMR_1196 [peroxisome] -> 6,7-dihydro-5-oxo-12-epi-LTB4 [peroxisome] + NADP+ [peroxisome] | several | - | CYP3A5 | -
(No3) | 2.1786e-05 prot_Q16678 [extracellular] + pmet_HMR_1196 [peroxisome] -> 6,7-dihydro-5-oxo-12-epi-LTB4 [peroxisome] + NADP+ [peroxisome] | several | - | CYP1B1 | -
(No4) | 2.1786e-05 prot_Q96SQ9 [extracellular] + pmet_HMR_1196 [peroxisome] -> 6,7-dihydro-5-oxo-12-epi-LTB4 [peroxisome] + NADP+ [peroxisome] | several | - | CYP2S1 | -
(No5) | 2.1786e-05 prot_Q9HCS2 [extracellular] + pmet_HMR_1196 [peroxisome] -> 6,7-dihydro-5-oxo-12-epi-LTB4 [peroxisome] + NADP+ [peroxisome] | several | - | CYP4F12 | -
(No6) | 1.177e-05 prot_P20813 [extracellular] + pmet_HMR_1196 [peroxisome] -> 6,7-dihydro-5-oxo-12-epi-LTB4 [peroxisome] + NADP+ [peroxisome] | several | - | CYP2B6 | -
(reversible) (No2) | 1.1431e-06 prot_P16152 [extracellular] + pmet_HMR_1192_REV [peroxisome] -> 5-oxo-(6E)-12-epi-LTB4 [peroxisome] + H+ [peroxisome] + NADPH [peroxisome] | several | - | CBR1 | -
(No2) | 1.5518e-06 prot_P16152 [extracellular] + pmet_HMR_1192 [peroxisome] -> 6-trans-12-epi-LTB4 [peroxisome] + NADP+ [peroxisome] | several | - | CBR1 | -
(arm) | 5-oxo-(6E)-12-epi-LTB4 + H+ + NADPH -> pmet_HMR_1195 | endoplasmic reticulum | - | CYP2D6 or CYP3A5 or CYP1B1 or CYP2S1 or CYP4F12 or CYP2B6 | -
(No1) | 2.1786e-05 prot_P10635 [extracellular] + pmet_HMR_1195 [endoplasmic reticulum] -> 6,7-dihydro-5-oxo-12-epi-LTB4 [endoplasmic reticulum] + NADP+ [endoplasmic reticulum] | several | - | CYP2D6 | -
(reversible) (arm) | 6,7-dihydro-5-oxo-12-epi-LTB4 + NADP+ -> pmet_HMR_1195_REV | endoplasmic reticulum | - | CYP2D6 or CYP3A5 or CYP1B1 or CYP2S1 or CYP4F12 or CYP2B6 | -
(reversible) (No1) | 2.2694e-06 prot_P10635 [extracellular] + pmet_HMR_1195_REV [endoplasmic reticulum] -> 5-oxo-(6E)-12-epi-LTB4 [endoplasmic reticulum] + H+ [endoplasmic reticulum] + NADPH [endoplasmic reticulum] | several | - | CYP2D6 | -
(reversible) (No2) | 2.2694e-06 prot_P20815 [extracellular] + pmet_HMR_1195_REV [endoplasmic reticulum] -> 5-oxo-(6E)-12-epi-LTB4 [endoplasmic reticulum] + H+ [endoplasmic reticulum] + NADPH [endoplasmic reticulum] | several | - | CYP3A5 | -
(reversible) (No3) | 2.2694e-06 prot_Q16678 [extracellular] + pmet_HMR_1195_REV [endoplasmic reticulum] -> 5-oxo-(6E)-12-epi-LTB4 [endoplasmic reticulum] + H+ [endoplasmic reticulum] + NADPH [endoplasmic reticulum] | several | - | CYP1B1 | -
(reversible) (No4) | 2.2694e-06 prot_Q96SQ9 [extracellular] + pmet_HMR_1195_REV [endoplasmic reticulum] -> 5-oxo-(6E)-12-epi-LTB4 [endoplasmic reticulum] + H+ [endoplasmic reticulum] + NADPH [endoplasmic reticulum] | several | - | CYP2S1 | -
(reversible) (No5) | 2.2694e-06 prot_Q9HCS2 [extracellular] + pmet_HMR_1195_REV [endoplasmic reticulum] -> 5-oxo-(6E)-12-epi-LTB4 [endoplasmic reticulum] + H+ [endoplasmic reticulum] + NADPH [endoplasmic reticulum] | several | - | CYP4F12 | -
(reversible) (No6) | 6.5669e-06 prot_P20813 [extracellular] + pmet_HMR_1195_REV [endoplasmic reticulum] -> 5-oxo-(6E)-12-epi-LTB4 [endoplasmic reticulum] + H+ [endoplasmic reticulum] + NADPH [endoplasmic reticulum] | several | - | CYP2B6 | -
(reversible) (arm) | 6,7-dihydro-5-oxo-12-epi-LTB4 + ATP + CoA -> pmet_HMR_1202_REV | endoplasmic reticulum | - | ACSL4 or ACSL3 or SLC27A2 or ACSL1 or ACSL5 | -
(reversible) (No1) | 0.0095785 prot_O60488 [extracellular] + pmet_HMR_1202_REV [endoplasmic reticulum] -> 5-oxo-12(S)-hydroxy-eicosa-(8E,10E,14Z)-trienoyl-CoA [endoplasmic reticulum] + AMP [endoplasmic reticulum] + PPi [endoplasmic reticulum] | several | - | ACSL4 | -
(arm) | 5-oxo-12(S)-hydroxy-eicosa-(8E,10E,14Z)-trienoyl-CoA + AMP + PPi -> pmet_HMR_1202 | endoplasmic reticulum | - | ACSL4 or ACSL3 or SLC27A2 or ACSL1 or ACSL5 | -
(No1) | 0.00023148 prot_O60488 [extracellular] + pmet_HMR_1202 [endoplasmic reticulum] -> 6,7-dihydro-5-oxo-12-epi-LTB4 [endoplasmic reticulum] + ATP [endoplasmic reticulum] + CoA [endoplasmic reticulum] | several | - | ACSL4 | -
(No2) | 0.00023148 prot_O95573 [extracellular] + pmet_HMR_1202 [endoplasmic reticulum] -> 6,7-dihydro-5-oxo-12-epi-LTB4 [endoplasmic reticulum] + ATP [endoplasmic reticulum] + CoA [endoplasmic reticulum] | several | - | ACSL3 | -
(No3) | 0.00023148 prot_O14975 [extracellular] + pmet_HMR_1202 [endoplasmic reticulum] -> 6,7-dihydro-5-oxo-12-epi-LTB4 [endoplasmic reticulum] + ATP [endoplasmic reticulum] + CoA [endoplasmic reticulum] | several | - | SLC27A2 | -
(No4) | 0.00023148 prot_P33121 [extracellular] + pmet_HMR_1202 [endoplasmic reticulum] -> 6,7-dihydro-5-oxo-12-epi-LTB4 [endoplasmic reticulum] + ATP [endoplasmic reticulum] + CoA [endoplasmic reticulum] | several | - | ACSL1 | -
(No5) | 0.00023148 prot_Q9ULC5 [extracellular] + pmet_HMR_1202 [endoplasmic reticulum] -> 6,7-dihydro-5-oxo-12-epi-LTB4 [endoplasmic reticulum] + ATP [endoplasmic reticulum] + CoA [endoplasmic reticulum] | several | - | ACSL5 | -
(reversible) (No2) | 0.0095785 prot_O95573 [extracellular] + pmet_HMR_1202_REV [endoplasmic reticulum] -> 5-oxo-12(S)-hydroxy-eicosa-(8E,10E,14Z)-trienoyl-CoA [endoplasmic reticulum] + AMP [endoplasmic reticulum] + PPi [endoplasmic reticulum] | several | - | ACSL3 | -
(reversible) (No3) | 0.0095785 prot_O14975 [extracellular] + pmet_HMR_1202_REV [endoplasmic reticulum] -> 5-oxo-12(S)-hydroxy-eicosa-(8E,10E,14Z)-trienoyl-CoA [endoplasmic reticulum] + AMP [endoplasmic reticulum] + PPi [endoplasmic reticulum] | several | - | SLC27A2 | -
(reversible) (No4) | 0.0095785 prot_P33121 [extracellular] + pmet_HMR_1202_REV [endoplasmic reticulum] -> 5-oxo-12(S)-hydroxy-eicosa-(8E,10E,14Z)-trienoyl-CoA [endoplasmic reticulum] + AMP [endoplasmic reticulum] + PPi [endoplasmic reticulum] | several | - | ACSL1 | -
(reversible) (No5) | 0.0095785 prot_Q9ULC5 [extracellular] + pmet_HMR_1202_REV [endoplasmic reticulum] -> 5-oxo-12(S)-hydroxy-eicosa-(8E,10E,14Z)-trienoyl-CoA [endoplasmic reticulum] + AMP [endoplasmic reticulum] + PPi [endoplasmic reticulum] | several | - | ACSL5 | -
(No2) | 2.1786e-05 prot_P20815 [extracellular] + pmet_HMR_1195 [endoplasmic reticulum] -> 6,7-dihydro-5-oxo-12-epi-LTB4 [endoplasmic reticulum] + NADP+ [endoplasmic reticulum] | several | - | CYP3A5 | -
(No3) | 2.1786e-05 prot_Q16678 [extracellular] + pmet_HMR_1195 [endoplasmic reticulum] -> 6,7-dihydro-5-oxo-12-epi-LTB4 [endoplasmic reticulum] + NADP+ [endoplasmic reticulum] | several | - | CYP1B1 | -
(No4) | 2.1786e-05 prot_Q96SQ9 [extracellular] + pmet_HMR_1195 [endoplasmic reticulum] -> 6,7-dihydro-5-oxo-12-epi-LTB4 [endoplasmic reticulum] + NADP+ [endoplasmic reticulum] | several | - | CYP2S1 | -
(No5) | 2.1786e-05 prot_Q9HCS2 [extracellular] + pmet_HMR_1195 [endoplasmic reticulum] -> 6,7-dihydro-5-oxo-12-epi-LTB4 [endoplasmic reticulum] + NADP+ [endoplasmic reticulum] | several | - | CYP4F12 | -
(No6) | 1.177e-05 prot_P20813 [extracellular] + pmet_HMR_1195 [endoplasmic reticulum] -> 6,7-dihydro-5-oxo-12-epi-LTB4 [endoplasmic reticulum] + NADP+ [endoplasmic reticulum] | several | - | CYP2B6 | -
(arm) | 10,11-dihydro-LTB4-CoA + AMP + PPi -> pmet_HMR_1265 | endoplasmic reticulum | - | ACSL4 or ACSL3 or SLC27A2 or ACSL1 or ACSL5 | -
(No1) | 0.00023148 prot_O60488 [extracellular] + pmet_HMR_1265 [endoplasmic reticulum] -> 10,11-dihydro-LTB4 [endoplasmic reticulum] + ATP [endoplasmic reticulum] + CoA [endoplasmic reticulum] | several | - | ACSL4 | -
(reversible) (arm) | 10,11-dihydro-LTB4 + ATP + CoA -> pmet_HMR_1265_REV | endoplasmic reticulum | - | ACSL4 or ACSL3 or SLC27A2 or ACSL1 or ACSL5 | -
(reversible) (No1) | 0.0095785 prot_O60488 [extracellular] + pmet_HMR_1265_REV [endoplasmic reticulum] -> 10,11-dihydro-LTB4-CoA [endoplasmic reticulum] + AMP [endoplasmic reticulum] + PPi [endoplasmic reticulum] | several | - | ACSL4 | -
(reversible) (No2) | 0.0095785 prot_O95573 [extracellular] + pmet_HMR_1265_REV [endoplasmic reticulum] -> 10,11-dihydro-LTB4-CoA [endoplasmic reticulum] + AMP [endoplasmic reticulum] + PPi [endoplasmic reticulum] | several | - | ACSL3 | -
(reversible) (No3) | 0.0095785 prot_O14975 [extracellular] + pmet_HMR_1265_REV [endoplasmic reticulum] -> 10,11-dihydro-LTB4-CoA [endoplasmic reticulum] + AMP [endoplasmic reticulum] + PPi [endoplasmic reticulum] | several | - | SLC27A2 | -
(reversible) (No4) | 0.0095785 prot_P33121 [extracellular] + pmet_HMR_1265_REV [endoplasmic reticulum] -> 10,11-dihydro-LTB4-CoA [endoplasmic reticulum] + AMP [endoplasmic reticulum] + PPi [endoplasmic reticulum] | several | - | ACSL1 | -
(reversible) (No5) | 0.0095785 prot_Q9ULC5 [extracellular] + pmet_HMR_1265_REV [endoplasmic reticulum] -> 10,11-dihydro-LTB4-CoA [endoplasmic reticulum] + AMP [endoplasmic reticulum] + PPi [endoplasmic reticulum] | several | - | ACSL5 | -
(No2) | 0.00023148 prot_O95573 [extracellular] + pmet_HMR_1265 [endoplasmic reticulum] -> 10,11-dihydro-LTB4 [endoplasmic reticulum] + ATP [endoplasmic reticulum] + CoA [endoplasmic reticulum] | several | - | ACSL3 | -
(No3) | 0.00023148 prot_O14975 [extracellular] + pmet_HMR_1265 [endoplasmic reticulum] -> 10,11-dihydro-LTB4 [endoplasmic reticulum] + ATP [endoplasmic reticulum] + CoA [endoplasmic reticulum] | several | - | SLC27A2 | -
(No4) | 0.00023148 prot_P33121 [extracellular] + pmet_HMR_1265 [endoplasmic reticulum] -> 10,11-dihydro-LTB4 [endoplasmic reticulum] + ATP [endoplasmic reticulum] + CoA [endoplasmic reticulum] | several | - | ACSL1 | -
(No5) | 0.00023148 prot_Q9ULC5 [extracellular] + pmet_HMR_1265 [endoplasmic reticulum] -> 10,11-dihydro-LTB4 [endoplasmic reticulum] + ATP [endoplasmic reticulum] + CoA [endoplasmic reticulum] | several | - | ACSL5 | -

Subsystem: Leukotriene metabolism